Nitrogen cycle - Bordetella bronchiseptica RB50
KEGG pathway bbr01310
Organism: Bordetella bronchiseptica RB50 (Prokaryotes > Bacteria > Betaproteobacteria > Bordetella)
The steps and any description are KEGG's general ones. This genome's genes are matched to them by orthology.
Class: Pathway map

## Dissimilatory nitrate reduction, nitrate => ammonia (module M00530, partly present)
1. Nitrate => Nitrite. Nitrite + Acceptor + H2O <=> Nitrate + Reduced acceptor (R00798, EC 1.7.99.-). Catalysed by nitrate reductase (cytochrome): napA (BB2800); nitrate reductase (cytochrome), electron transfer subunit: napB (BB2801). Alternatively: 2 Ferrocytochrome + Nitrate <=> 2 Ferricytochrome + Nitrite + H2O (R03071, EC 1.9.6.1). Catalysed by nitrate reductase (cytochrome): napA.
2. Nitrite => Ammonia. Reaction R00787 or R05712. No gene is listed for this step.
